filtered-Reactions.tbl (DriesClose/Validation-PaRMMoSaHN): trehalose degradation II (cytosolic)
Organism: an organism or community that the file does not name
3 reactions and 1 gene.

1. ATP:D-glucose 6-phosphotransferase, EC 2.7.1.1, 2.7.1.2
   D-Glucose + ATP => H+ + ADP + D-glucose-6-phosphate  (cytosol)
   Genes: KMAKEL_04470

2. ATP:beta-D-glucose 6-phosphotransferase, EC 2.7.1.1, 2.7.1.2
   beta-D-Glucose + ATP => H+ + ADP + beta-D-Glucose 6-phosphate  (cytosol)
   Genes: KMAKEL_04470

3. ATP:alpha-D-glucose 6-phosphotransferase, EC 2.7.1.1, 2.7.1.2
   ATP + ALPHA-D-GLUCOSE => H+ + ADP + 6-O-phosphonato-alpha-D-glucopyranose  (cytosol)
   Genes: KMAKEL_04470